# Cardiolipin Biosynthesis CL(20:0/20:1(11Z)/22:0/22:1(13Z)) (SMP0099954, PW100977)

Organism: Drosophila melanogaster
Category: Metabolite Pathway / Metabolic

## Description
Cardiolipin (CL) is an important component of the inner mitochondrial membrane where it constitutes about 20% of the total lipid composition. It is essential for the optimal function of numerous enzymes that are involved in mitochondrial energy metabolism (Wikipedia). Cardiolipin biosynthesis occurs mainly in the mitochondria, but there also exists an alternative synthesis route for CDP-diacylglycerol that takes place in the endoplasmic reticulum. This second route may supplement this pathway. All membrane-localized enzymes are coloured dark green in the image. First, dihydroxyacetone phosphate (or glycerone phosphate) from glycolysis is used by the cytosolic enzyme glycerol-3-phosphate dehydrogenase [NAD(+)] to synthesize sn-glycerol 3-phosphate. Second, the mitochondrial outer membrane enzyme glycerol-3-phosphate acyltransferase esterifies an acyl-group to the sn-1 position of sn-glycerol 3-phosphate to form 1-acyl-sn-glycerol 3-phosphate (lysophosphatidic acid or LPA). Third, the enzyme 1-acyl-sn-glycerol-3-phosphate acyltransferase converts LPA into phosphatidic acid (PA or 1,2-diacyl-sn-glycerol 3-phosphate) by esterifying an acyl-group to the sn-2 position of the glycerol backbone. PA is then transferred to the inner mitochondrial membrane to continue cardiolipin synthesis. Fourth, magnesium-dependent phosphatidate cytidylyltransferase catalyzes the conversion of PA into CDP-diacylglycerol. Fifth, CDP-diacylglycerol--glycerol-3-phosphate 3-phosphatidyltransferase synthesizes phosphatidylglycerophosphate (PGP). Sixth, phosphatidylglycerophosphatase and protein-tyrosine phosphatase dephosphorylates PGP to form phosphatidylglycerol (PG). Last, cardiolipin synthase catalyzes the synthesis of cardiolipin by transferring a phosphatidyl group from a second CDP-diacylglycerol to PG. It requires a divalent metal cation cofactor.

## Reactions and transport
1. NADH + Dihydroxyacetone phosphate + Hydrogen Ion => NAD + Glycerol 3-phosphate; catalysed by Glycerol-3-phosphate dehydrogenase [NAD(+)], cytoplasmic (Gpdh)
2. Eicosanoyl-CoA + Glycerol 3-phosphate => Coenzyme A + LPA(20:0/0:0); catalysed by BcDNA.GH07066 (mino)
3. LPA(20:0/0:0) + Gondoyl-CoA => Coenzyme A + PA(20:0/20:1(11Z)); catalysed by 1-acyl-sn-glycerol-3-phosphate acyltransferase (Agpat1)
4. Transport: PA(20:0/20:1(11Z)) [Mitochondrial Outer Membrane] => PA(20:0/20:1(11Z)) [Mitochondrial Inner Membrane]
5. PA(20:0/20:1(11Z)) + Cytidine triphosphate => CDP-DG(20:0/20:1(11Z)) + Pyrophosphate; catalysed by Phosphatidate cytidylyltransferase (CdsA-RA); EC 2.7.7.41
6. CDP-DG(20:0/20:1(11Z)) + Glycerol 3-phosphate => Cytidine monophosphate + PGP(20:0/20:1(11Z)); catalysed by CDP-diacylglycerol--glycerol-3-phosphate 3-phosphatidyltransferase (PL D); EC 2.7.8.5
7. Water + PGP(20:0/20:1(11Z)) => PG(20:0/20:1(11Z)) + Phosphate; catalysed by Phosphatidylglycerophosphatase and protein-tyrosine phosphatase 1 (PTPMT1)
8. PG(20:0/20:1(11Z)) + CDP-DG(22:0/22:1(13Z)) => CL(20:0/20:1(11Z)/22:0/22:1(13Z)) + Cytidine monophosphate; catalysed by Probable cardiolipin synthase (CMP-forming) (CLS)

## Linked pathways
Glycolysis via Dihydroxyacetone phosphate

## Proteins
Phosphatidate cytidylyltransferase (CdsA-RA, B6IDT4); BcDNA.GH07066 (mino, Q9Y137); 1-acyl-sn-glycerol-3-phosphate acyltransferase (Agpat1, Q9VYJ4); Glycerol-3-phosphate dehydrogenase [NAD(+)], cytoplasmic (Gpdh, Q9VML0); CDP-diacylglycerol--glycerol-3-phosphate 3-phosphatidyltransferase (PL D, Q9VE36); Phosphatidylglycerophosphatase and protein-tyrosine phosphatase 1 (PTPMT1, Q9VCI6); Probable cardiolipin synthase (CMP-forming) (CLS, Q9VBN4)

## Metabolites
CDP-DG(20:0/20:1(11Z)); CDP-DG(22:0/22:1(13Z)); CL(20:0/20:1(11Z)/22:0/22:1(13Z)); Coenzyme A; Cytidine monophosphate; Cytidine triphosphate; Dihydroxyacetone phosphate; Eicosanoyl-CoA; Glycerol 3-phosphate; Gondoyl-CoA; Hydrogen Ion; LPA(20:0/0:0); NAD; NADH; PA(20:0/20:1(11Z)); PG(20:0/20:1(11Z)); PGP(20:0/20:1(11Z)); Phosphate; Pyrophosphate; Water

## References
PMID 21676256, PMID 22409430, PMID 21985965, PMID 10731132, PMID 12537568, PMID 12537572